sporopollenin precursors biosynthesis in an organism or community that the file does not name
Subsystem of C_symbiosum (DriesClose/Validation-PaRMMoSaHN), a genome-scale metabolic model of an organism or community that the file does not name. It holds 47 reactions.

1. Butanoate:CoA ligase (AMP-forming), EC 6.2.1.3
   ATP + CoA + Butyrate => PPi + H+ + AMP + Butyryl-CoA  (cytosol)

2. FACOAL140(ISO), EC 6.2.1.3
   ATP + CoA + fa1 => PPi + AMP + fa1coa  (cytosol)

3. FACOAL150(anteiso), EC 6.2.1.3
   ATP + CoA + fa4 => PPi + AMP + fa4coa  (cytosol)

4. FACOAL150(ISO), EC 6.2.1.3
   ATP + CoA + fa3 => PPi + AMP + fa3coa  (cytosol)

5. FACOAL160(ISO), EC 6.2.1.3
   ATP + CoA + fa6 => PPi + AMP + fa6coa  (cytosol)

6. FACOAL170(anteiso), EC 6.2.1.3
   ATP + CoA + fa12 => PPi + AMP + fa12coa  (cytosol)

7. FACOAL170(ISO), EC 6.2.1.3
   ATP + CoA + fa11 => PPi + AMP + fa11coa  (cytosol)

8. fatty-acid-CoA ligase (decanoate transport via vectoral Co-A coupling), EC 6.2.1.3
   ATP [cytosol] + CoA [cytosol] + H+ [extracellular space] + Decanoate [extracellular space] => PPi [cytosol] + 2 H+ [cytosol] + AMP [cytosol] + Decanoyl-CoA [cytosol]

9. decanoyl-CoA hydrolase, EC 3.1.2.2
   H2O + Decanoyl-CoA => H+ + CoA + Decanoate  (cytosol)

10. fatty-acid--CoA ligase (decanoate), peroxisomal, EC 6.2.1.3
   ATP + CoA + Decanoate => PPi + H+ + AMP + Decanoyl-CoA  (cytosol)

11. fatty-acid-CoA ligase (dodecanoate transport via vectoral Co-A coupling), EC 6.2.1.3
   ATP [cytosol] + CoA [cytosol] + H+ [extracellular space] + ddca [extracellular space] => PPi [cytosol] + 2 H+ [cytosol] + AMP [cytosol] + Lauroyl-CoA [cytosol]

12. lauroyl-CoA hydrolase, EC 3.1.2.2
   H2O + Lauroyl-CoA => H+ + CoA + ddca  (cytosol)

13. acyl-coenzyme A ligase, EC 6.2.1.3
   ATP + CoA + ddca => PPi + H+ + AMP + Lauroyl-CoA  (cytosol)

14. fatty-acid-CoA ligase (tetradecanoate transport via vectoral Co-A coupling), EC 6.2.1.3
   ATP [cytosol] + CoA [cytosol] + H+ [extracellular space] + Myristic acid [extracellular space] => PPi [cytosol] + 2 H+ [cytosol] + AMP [cytosol] + Myristoyl-CoA [cytosol]

15. myristoyl-CoA hydrolase, EC 3.1.2.2
   H2O + Myristoyl-CoA => H+ + CoA + Myristic acid  (cytosol)

16. acyl-coenzyme A ligase, EC 6.2.1.3
   ATP + CoA + Myristic acid => PPi + H+ + AMP + Myristoyl-CoA  (cytosol)

17. fatty-acid-CoA ligase (tetradecenoate transport via vectoral Co-A coupling), EC 6.2.1.3
   ATP [cytosol] + CoA [cytosol] + H+ [extracellular space] + tetradecenoate [extracellular space] => PPi [cytosol] + H+ [cytosol] + AMP [cytosol] + Tetradecenoyl-CoA [cytosol]

18. fatty-acid-CoA ligase (hexadecanoate transport via vectoral Co-A coupling), EC 6.2.1.3
   ATP [cytosol] + CoA [cytosol] + H+ [extracellular space] + Palmitate [extracellular space] => PPi [cytosol] + 2 H+ [cytosol] + AMP [cytosol] + Palmitoyl-CoA [cytosol]

19. Palmitoyl-CoA hydrolase, EC 3.1.2.2
   H2O + Palmitoyl-CoA => H+ + CoA + Palmitate  (cytosol)

20. Palmitate:CoA ligase (AMP-forming), EC 6.2.1.3
   ATP + CoA + Palmitate => PPi + H+ + AMP + Palmitoyl-CoA  (cytosol)

21. fatty-acid-CoA ligase (hexadecenoate transport via vectoral Co-A coupling), EC 6.2.1.3
   ATP [cytosol] + CoA [cytosol] + H+ [extracellular space] + hexadecenoate [extracellular space] => PPi [cytosol] + H+ [cytosol] + AMP [cytosol] + Hexadecenoyl-CoA [cytosol]

22. fatty-acid-CoA ligase (octadecanoate transport via vectoral Co-A coupling), EC 6.2.1.3
   ATP [cytosol] + CoA [cytosol] + H+ [extracellular space] + ocdca [extracellular space] => PPi [cytosol] + 2 H+ [cytosol] + AMP [cytosol] + strcoa [cytosol]

23. Stearoyl-CoA hydrolase, EC 3.1.2.2
   H2O + strcoa => H+ + CoA + ocdca  (cytosol)

24. acyl-coenzyme A ligase, EC 6.2.1.3
   ATP + CoA + ocdca => PPi + H+ + AMP + strcoa  (cytosol)

25. fatty-acid-CoA ligase (octadecenoate transport via vectoral Co-A coupling), EC 6.2.1.3
   ATP [cytosol] + CoA [cytosol] + H+ [extracellular space] + octadecenoate [extracellular space] => PPi [cytosol] + H+ [cytosol] + AMP [cytosol] + Octadecenoyl-CoA [cytosol]

26. fatty-acid-CoA ligase (hexanoate transport via vectoral Co-A coupling), EC 6.2.1.3
   ATP [cytosol] + CoA [cytosol] + H+ [extracellular space] + Hexanoate [extracellular space] => PPi [cytosol] + 2 H+ [cytosol] + AMP [cytosol] + Hexanoyl-CoA [cytosol]

27. fatty-acid-CoA ligase (octanoate transport via vectoral Co-A coupling), EC 6.2.1.3
   ATP [cytosol] + CoA [cytosol] + H+ [extracellular space] + octanoate [extracellular space] => PPi [cytosol] + 2 H+ [cytosol] + AMP [cytosol] + Octanoyl-CoA [cytosol]

28. octanoyl-CoA ligase, EC 6.2.1.3
   ATP + CoA + octanoate => PPi + H+ + AMP + Octanoyl-CoA  (cytosol)

29. fatty-acid--CoA ligase (octadecynoate), EC 6.2.1.3
   ATP + CoA + octadecynoate => PPi + AMP + Octadecynoyl-CoA  (cytosol)

30. fatty-acid--CoA ligase (Iso-C16:1), EC 6.2.1.3
   ATP + CoA + Fatty acid (Iso-C16:1) <=> PPi + H+ + AMP + Iso-C16:1 CoA  (cytosol)

31. fatty-acid--CoA ligase (anteiso-C17:1), EC 6.2.1.3
   ATP + CoA + Fatty acid (Anteiso-C17:1) <=> PPi + H+ + AMP + Anteiso-C17:1 CoA  (cytosol)

32. fatty-acid--CoA ligase (Iso-C17:1), EC 6.2.1.3
   ATP + CoA + Fatty acid (Iso-C17:1) <=> PPi + H+ + AMP + Iso-C17:1 CoA  (cytosol)

33. fatty-acid--CoA ligase (Iso-C14:0), EC 6.2.1.3
   ATP + CoA + fa1 => PPi + AMP + Iso-C14:0 CoA  (cytosol)

34. fatty-acid--CoA ligase (anteiso-C15:0), EC 6.2.1.3
   ATP + CoA + fa4 => PPi + AMP + Anteiso-C15:0 CoA  (cytosol)

35. fatty-acid--CoA ligase (Iso-C15:0), EC 6.2.1.3
   ATP + CoA + fa3 => PPi + AMP + Iso-C15:0 CoA  (cytosol)

36. fatty-acid--CoA ligase (Iso-C16:0), EC 6.2.1.3
   ATP + CoA + fa6 => PPi + AMP + Iso-C16:0 CoA  (cytosol)

37. fatty-acid--CoA ligase (Iso-C17:0), EC 6.2.1.3
   ATP + CoA + fa11 => PPi + AMP + Iso-C17:0 CoA  (cytosol)

38. Icosanoyl-CoA hydrolase, EC 3.1.2.2
   H2O + Icosanoyl-CoA => 2 H+ + CoA + Arachidic acid  (cytosol)

39. Oleoyl-CoA hydrolase, EC 3.1.2.2
   H2O + Oleoyl-CoA => H+ + CoA + Oleate  (cytosol)

40. acyl coa transferase (c18:1(c9)), EC 6.2.1.3
   ATP + CoA + Oleate => PPi + H+ + AMP + cis-octadec-9-enoyl-coa  (cytosol)

41. Linoleoyl-CoA hydrolase, EC 3.1.2.2
   H2O + Linoleoyl-CoA => 2 H+ + CoA + Linoleate  (cytosol)

42. rxn11713, EC 3.1.2.2
   H2O + alpha-Linolenoyl-CoA => 2 H+ + CoA + Linolenate  (cytosol)

43. rxn11714, EC 3.1.2.2
   H2O + (5Z,8Z,11Z,14Z,17Z)-Icosapentaenoyl-CoA => 2 H+ + CoA + Eicosapentaenoic acid  (cytosol)

44. rxn11715, EC 3.1.2.2
   H2O + (4Z,7Z,10Z,13Z,16Z,19Z)-Docosahexaenoyl-CoA => 2 H+ + CoA + Docosahexaenoic acid  (cytosol)

45. rxn11716, EC 3.1.2.2
   H2O + gamma-Linolenoyl-CoA => 2 H+ + CoA + Gamolenic acid  (cytosol)

46. rxn11717, EC 3.1.2.2
   H2O + 8,11,14-Icosatrienoyl-CoA => 2 H+ + CoA + 8,11,14-Icosatrienoate  (cytosol)

47. rxn11718, EC 3.1.2.2
   H2O + Arachidonyl-CoA => 2 H+ + CoA + Arachidonate  (cytosol)